One subsystem of AGORA 1.03 Corynebacterium ammoniagenes DSM 20306, a genome-scale metabolic model of Corynebacterium ammoniagenes DSM 20306: 4 reactions and 3 genes.

1. Dimethylallyltranstransferase, EC 2.5.1.1
   Dimethylallyl diphosphate + Isopentenyl diphosphate → Geranyl diphosphate + Diphosphate  (cytosol)
   Genes: g.2775.peg.63 and g.2775.peg.63 and g.2775.peg.63 and unknown gene

2. Geranyltranstransferase, EC 2.5.1.10
   Geranyl diphosphate + Isopentenyl diphosphate → Farnesyl diphosphate + Diphosphate  (cytosol)
   Genes: (unknown gene and g.2775.peg.63 and g.2775.peg.63 and g.2775.peg.63) or g.2775.peg.63

3. Farnesyltranstransferase, EC 2.5.1.29
   Farnesyl diphosphate + Isopentenyl diphosphate → 2-trans,6-trans,10-trans-geranylgeranyl diphosphate(3-) + Diphosphate  (cytosol)
   Genes: g.2775.peg.63 or g.2775.peg.365

4. (S)-2,3-epoxysqualene synthase
   lanosterol → (S)-2,3-epoxysqualene  (cytosol)
   Genes: g.2775.peg.2001

Genes: g.2775.peg.63, g.2775.peg.365, g.2775.peg.2001

Subsystem: Cholesterol metabolism